Sedoheptulose Bisphosphate Bypass (SMP0484341)

Organism: Bacteroides xylanisolvens XB1A
Category: Metabolite Pathway / Metabolic
Propagated by homology from SMP0002110

Summary
Sedoheptulose bisphospate bypass pathway demonstrates a series of reaction that form D-Erythrose 4-phosphate for pentose phosphate pathway and glycerone phosphate for glycolysis and pyruvate dehydrogenase pathway. D-Sedoheptulose 7-phosphate is obtained from pentose phosphate pathway, which later converted to sedoheptulose 1,7-bisphosphate via 6-phosphofructokinase-1. Fructose-bisphosphate aldolase class 2 catalyzes sedoheptulose 1,7-bisphosphate to form D-Erythrose 4-phosphate and pyruvate dehydrogenase.